A KEGG organism pathway
Organism: Amycolatopsis sp. EV170708-02-1 (Prokaryotes > Bacteria > Actinomycetota > Amycolatopsis)
Derived from the reference map by orthology, which does not show that the pathway is active here.

[Interactions and regulation (reference wiring, genes placed by orthology)]
- bla group (bla, MJQ72_06925 [penP], MJQ72_06935 [penP], MJQ72_11335 [penP]) inhibits beta-Lactam antibiotics.
- beta-Lactam antibiotics inhibits MJQ72_05430 [ftsI].
- beta-Lactam antibiotics indirectly activates MJQ72_14750 [oppA] group (MJQ72_14750 [oppA], MJQ72_32015 [oppA], MJQ72_14755 [oppB], MJQ72_14760 [oppC], MJQ72_14765 [oppD], MJQ72_14770 [oppF]).
- MJQ72_14750 [oppA] group indirectly activates MJQ72_11645 [nagZ]/MJQ72_14890 [nagZ]/MJQ72_34735 [nagZ].

[Genes]
- MJQ72_11645: glycoside hydrolase family 3 protein [K01207; EC 3.2.1.52]
- MJQ72_14890: glycoside hydrolase family 3 protein [K01207; EC 3.2.1.52]
- MJQ72_34735: glycoside hydrolase family 3 protein [K01207; EC 3.2.1.52]
- MJQ72_14750: ABC transporter substrate-binding protein [K15580]
- MJQ72_32015: ABC transporter substrate-binding protein [K15580]
- MJQ72_14755: ABC transporter permease [K15581]
- MJQ72_14760: ABC transporter permease [K15582]
- MJQ72_14765: ABC transporter ATP-binding protein [K15583]
- MJQ72_14770: dipeptide ABC transporter ATP-binding protein [K10823]
- bla (MJQ72_03685): (GenBank) class A beta-lactamase [K17836; EC 3.5.2.6]
- MJQ72_06925: class A beta-lactamase-related serine hydrolase [K17836; EC 3.5.2.6]
- MJQ72_06935: class A beta-lactamase-related serine hydrolase [K17836; EC 3.5.2.6]
- MJQ72_11335: class A beta-lactamase-related serine hydrolase [K17836; EC 3.5.2.6]
- bla (MJQ72_11345): (GenBank) class A beta-lactamase [K17836; EC 3.5.2.6]
- MJQ72_05430: penicillin-binding protein 2 [K03587; EC 3.4.16.4]

Name of this pathway: beta-Lactam resistance - Amycolatopsis sp. EV170708-02-1
KEGG pathway amye01501
Class: Human Diseases > Drug resistance: antimicrobial
